One subsystem of 1322.0 (lanl/friendlyNets), a genome-scale metabolic model of Blautia hansenii: 9 reactions and 10 genes.
The model file names no subsystems; reactions are grouped by the subsystem or pathway that their identifiers have in BiGG, VMH, KEGG or MetaCyc, so a group may be only a fragment of its pathway.

reaction | equation | compartment | EC | gene rule | PMID
5-methyltetrahydrofolate:NADP+ oxidoreductase | NADP + 5-Methyltetrahydrofolate <-> NADPH + 5-10-Methylenetetrahydrofolate + H+ | cytosol | 1.5.1.20 | WP_022239444.1 | -
5,10-methylenetetrahydrofolate:NADP+ oxidoreductase | NADP + 5-10-Methylenetetrahydrofolate <-> 5-10-Methenyltetrahydrofolate + NADPH | cytosol | 1.5.1.5 | WP_003021444.1 | -
5,10-Methenyltetrahydrofolate 5-hydrolase(decyclizing) | H2O + 5-10-Methenyltetrahydrofolate <-> H+ + 10-Formyltetrahydrofolate | cytosol | 3.5.4.9 | WP_003021444.1 | -
5-Formiminotetrahydrofolate ammonia-lyase (cyclizing) | NH3 + 5-10-Methenyltetrahydrofolate -> 5-Formiminotetrahydrofolate + 2 H+ | cytosol | 4.3.1.4 | WP_003019608.1 or WP_003021438.1 | -
rxn03005 | N-Formyl-GAR + 2 H+ + Tetrahydrofolate <-> GAR + H2O + 5-10-Methenyltetrahydrofolate | cytosol | 2.1.2.2 | WP_040351237.1 | -
5-Formyltetrahydrofolate cyclo-ligase (ADP-forming) | 5-Formyltetrahydrofolate + ATP -> ADP + Phosphate + 5-10-Methenyltetrahydrofolate | cytosol | 6.3.3.2 | WP_004221821.1 | -
Formate:tetrahydrofolate ligase (ADP-forming) | Tetrahydrofolate + ATP + Formate -> ADP + Phosphate + 10-Formyltetrahydrofolate | cytosol | 6.3.4.3 | WP_270387198.1 or WP_270387868.1 or WP_270388024.1 | -
5,6,7,8-Tetrahydrofolate:NADP+ oxidoreductase | NADP + Tetrahydrofolate <-> NADPH + H+ + Dihydrofolate | cytosol | 1.5.1.3 | WP_004223430.1 | -
Dihydrofolate:NADP+ oxidoreductase | Dihydrofolate + NADP <-> Folate + NADPH + H+ | cytosol | 1.5.1.3 | WP_004223430.1 | -

Subsystem: One carbon pool by folate